One subsystem of AGORA2 Lactobacillus paracasei Zhang, a genome-scale metabolic model of Lactobacillus paracasei Zhang, version 2.01: 10 reactions and 12 genes.
Reactions are grouped by the subsystem they have in other AGORA2 strains.

1. Glycolaldehyde Dehydrogenase, EC 1.2.1.21
   glycolaldehyde + H2O + NAD+ => glycolate + 2 H+ + NADH  (cytoplasm)
   Genes: LCAZH_RS11325

2. Glycoaldehyde:CO2 ligase, EC 4.1.1.40
   CO2 + glycolaldehyde => H+ + 3-hydroxypyruvate  (cytoplasm)
   Genes: LCAZH_RS05825 or LCAZH_RS05820 or WP_003565067.1

3. hydroxypyruvate isomerase, EC 5.3.1.22
   3-hydroxypyruvate <=> 2-Hydroxy-3-oxopropanoate  (cytoplasm)
   Genes: WP_003563741.1 or WP_003563739.1

4. tartronate semialdehyde reductase irreversible
   2-Hydroxy-3-oxopropanoate + H+ + NADH => D-glycerate + NAD+  (cytoplasm)
   Genes: LCAZH_RS01510 or LCAZH_RS01510

5. Glycerate Kinase, EC 2.7.1.165, 2.7.1.31
   ATP + D-glycerate => D-Glycerate 2-phosphate + ADP + H+  (cytoplasm)
   Genes: LCAZH_RS02770 or WP_003563577.1

6. tartronate semialdehyde reductase, NADP, EC 1.1.1.60
   2-Hydroxy-3-oxopropanoate + H+ + NADPH <=> D-glycerate + NADP+  (cytoplasm)
   Genes: LCAZH_RS01510 or LCAZH_RS01510

7. Glyoxylate Oxidase
   glyoxylate + H2O + NAD+ => 2 H+ + NADH + oxalate(2-)  (cytoplasm)
   Genes: WP_003588856.1

8. Glycolate dehydrogenase (NAD), EC 1.1.1.26
   glyoxylate + H+ + NADH => glycolate + NAD+  (cytoplasm)
   Genes: (LCAZH_RS01270 and LCAZH_RS01270) or LCAZH_RS01270

9. Glycolate Dehydrogenase (NADP), EC 1.1.1.79
   glyoxylate + H+ + NADPH => glycolate + NADP+  (cytoplasm)
   Genes: LCAZH_RS01270 and LCAZH_RS01270

10. Phosphoglycolate Phosphatase, EC 3.1.3.18
   2-phosphonatoglycolate(3-) + H2O => glycolate + phosphate  (cytoplasm)
   Genes: LCAZH_RS03480

Genes: LCAZH_RS11325, LCAZH_RS05825, LCAZH_RS05820, WP_003565067.1, WP_003588856.1, LCAZH_RS02770, WP_003563577.1, LCAZH_RS01270, WP_003563741.1, WP_003563739.1, LCAZH_RS03480, LCAZH_RS01510

Subsystem: Glyoxylate and dicarboxylate metabolism